Cardiolipin Biosynthesis CL(18:2(9Z,12Z)/14:0/18:2(9Z,12Z)/18:4(6Z,9Z,12Z,15Z)) (SMP0216702)

Organism: Homo sapiens
Category: Metabolite Pathway / Metabolic

Description
Cardiolipin (CL) is an important component of the inner mitochondrial membrane where it constitutes about 20% of the total lipid composition. It is essential for the optimal function of numerous enzymes that are involved in mitochondrial energy metabolism (Wikipedia). Cardiolipin biosynthesis occurs mainly in the mitochondria, but there also exists an alternative synthesis route for CDP-diacylglycerol that takes place in the endoplasmic reticulum. This second route may supplement this pathway. All membrane-localized enzymes are coloured dark green in the image. First, dihydroxyacetone phosphate (or glycerone phosphate) from glycolysis is used by the cytosolic enzyme glycerol-3-phosphate dehydrogenase [NAD(+)] to synthesize sn-glycerol 3-phosphate. Second, the mitochondrial outer membrane enzyme glycerol-3-phosphate acyltransferase esterifies an acyl-group to the sn-1 position of sn-glycerol 3-phosphate to form 1-acyl-sn-glycerol 3-phosphate (lysophosphatidic acid or LPA). Third, the enzyme 1-acyl-sn-glycerol-3-phosphate acyltransferase converts LPA into phosphatidic acid (PA or 1,2-diacyl-sn-glycerol 3-phosphate) by esterifying an acyl-group to the sn-2 position of the glycerol backbone. PA is then transferred to the inner mitochondrial membrane to continue cardiolipin synthesis. Fourth, magnesium-dependent phosphatidate cytidylyltransferase catalyzes the conversion of PA into CDP-diacylglycerol. Fifth, CDP-diacylglycerol--glycerol-3-phosphate 3-phosphatidyltransferase synthesizes phosphatidylglycerophosphate (PGP). Sixth, phosphatidylglycerophosphatase and protein-tyrosine phosphatase dephosphorylates PGP to form phosphatidylglycerol (PG). Last, cardiolipin synthase catalyzes the synthesis of cardiolipin by transferring a phosphatidyl group from a second CDP-diacylglycerol to PG. It requires a divalent metal cation cofactor.

References
PMID 16678169, PMID 21173190, PMID 22409430, PMID 16460752, PMID 24549054, PMID 7772607, PMID 14702039, PMID 17974005